Lactobacillus paracasei subsp. paracasei Lpp48 (Tjmoutinho/Lactobacillus): Arginine and proline metabolism
Organism: Lacticaseibacillus paracasei subsp. paracasei Lpp48
11 reactions and 9 genes.
The model file names no subsystems; reactions are grouped by the subsystem or pathway that their identifiers have in BiGG, VMH, KEGG or MetaCyc, so a group may be only a fragment of its pathway.

1. ATP:L-glutamate 5-phosphotransferase, EC 2.7.2.11
   ATP + L-Glutamate ⇌ ADP + L-Glutamyl 5-phosphate  (cytosol)
   Genes: 1256217_._3_._peg_._1055

2. L-glutamate-5-semialdehyde:NADP+ 5-oxidoreductase (phosphorylating), EC 1.2.1.41
   NADPH + H+ + L-Glutamyl 5-phosphate → NADP + Phosphate + L-Glutamate5-semialdehyde  (cytosol)
   Genes: 1256217_._3_._peg_._1054 or 1256217_._3_._peg_._2053

3. L-glutamate 5-semialdehyde dehydratase (spontaneous)
   L-Glutamate5-semialdehyde → H2O + H+ + 1-Pyrroline-5-carboxylate  (cytosol)

4. L-Proline:NADP+ 5-oxidoreductase, EC 1.5.1.2
   NADP + L-Proline ⇌ NADPH + 2 H+ + 1-Pyrroline-5-carboxylate  (cytosol)
   Genes: 1256217_._3_._peg_._2963

5. L-Proline:NAD+ 5-oxidoreductase, EC 1.5.1.2
   NAD + L-Proline ⇌ NADH + 2 H+ + 1-Pyrroline-5-carboxylate  (cytosol)
   Genes: 1256217_._3_._peg_._2963

6. gamma-glutamyl-gamma aminobutyric acid dehydrogenase, EC 1.2.1.-
   H2O + NADP + gamma-glutamyl-gamma-butyraldehyde → NADPH + 2 H+ + gamma-Glutamyl-GABA  (cytosol)
   Genes: 1256217_._3_._peg_._1805

7. 4-aminobutanal:NAD+ 1-oxidoreductase, EC 1.2.1.-, 1.2.1.19, 1.2.1.3
   H2O + NAD + 4-Aminobutanal → NADH + 2 H+ + GABA  (cytosol)
   Genes: 1256217_._3_._peg_._1805 or 1256217_._3_._peg_._1428

8. L-Arginine:4-aminobutanoate amidinotransferase, EC 2.1.4.1
   L-Arginine + GABA ⇌ Ornithine + 4-Guanidinobutanoate  (cytosol)
   Genes: 1256217_._3_._peg_._2181

9. L-ornithine carboxy-lyase (putrescine-forming), EC 4.1.1.17
   Ornithine + H+ → CO2 + Putrescine  (cytosol)
   Genes: 1256217_._3_._peg_._251

10. L-ornithine ammonia-lyase (cyclizing; L-proline-forming), EC 4.3.1.12
   Ornithine ⇌ NH3 + L-Proline  (cytosol)
   Genes: 1256217_._3_._peg_._126

11. rxn05126, EC 1.2.1.-
   H2O + NAD + gamma-glutamyl-gamma-butyraldehyde → NADH + 2 H+ + gamma-Glutamyl-GABA  (cytosol)
   Genes: 1256217_._3_._peg_._1805

Genes: 1256217_._3_._peg_._1055, 1256217_._3_._peg_._251, 1256217_._3_._peg_._1805, 1256217_._3_._peg_._126, 1256217_._3_._peg_._2963, 1256217_._3_._peg_._2181, 1256217_._3_._peg_._1428, 1256217_._3_._peg_._1054, 1256217_._3_._peg_._2053